De Novo Triacylglycerol Biosynthesis TG(i-20:0/i-13:0/i-13:0) (SMP0111204, PW112247)

Organism: Bos taurus
Category: Metabolic

Summary
A triglyceride (TG, triacylglycerol, TAG, or triacylglyceride) is an ester derived from glycerol and three fatty acids. Triglycerides are the main constituents of body fat in humans and other animals, as well as vegetable fat. They are also present in the blood to enable the bidirectional transference of adipose fat and blood glucose from the liver, and are a major component of human skin oils (Wikipedia). De novo biosynthesis of triglycerides is also known as the phosphatidic acid pathway, and it is mainly associated with the liver and adipose tissue. All membrane-localized enzymes are coloured dark green in the image. First, dihydroxyacetone phosphate (or glycerone phosphate) from glycolysis is used by the cytosolic enzyme glycerol-3-phosphate dehydrogenase [NAD(+)] to synthesize sn-glycerol 3-phosphate. Second, the mitochondrial outer membrane enzyme glycerol-3-phosphate acyltransferase esterifies an acyl-group to the sn-1 position of sn-glycerol 3-phosphate to form 1-acyl-sn-glycerol 3-phosphate (lysophosphatidic acid or LPA). The next three steps are localized to the endoplasmic reticulum membrane. The enzyme 1-acyl-sn-glycerol-3-phosphate acyltransferase converts LPA into phosphatidic acid (1,2-diacyl-sn-glycerol 3-phosphate) by esterifying an acyl-group to the sn-2 position of the glycerol backbone. Next, magnesium-dependent phosphatidate phosphatase catalyzes the conversion of phosphatidic acid into diacylglycerol. Last, the enzyme diacylglycerol O-acyltransferase synthesizes triacylglycerol from diacylglycerol and a fatty acyl-CoA.

Reactions and transport
1. NADH + Dihydroxyacetone phosphate + Hydrogen Ion => NAD + Glycerol 3-phosphate; enzyme: Glycerol-3-phosphate dehydrogenase [NAD(+)], cytoplasmic (GPD1)
2. Isoeicosanoyl-CoA + Glycerol 3-phosphate => Coenzyme A + LPA(i-20:0/0:0); enzyme: Dihydroxyacetone phosphate acyltransferase (GNPAT)
3. Transport: LPA(i-20:0/0:0) [Mitochondrial Outer Membrane] => LPA(i-20:0/0:0) [Endoplasmic Reticulum Membrane]
4. LPA(i-20:0/0:0) + Isotridecanoyl-CoA => Coenzyme A + PA(i-20:0/i-13:0); enzyme: 1-acyl-sn-glycerol-3-phosphate acyltransferase alpha (AGPAT1)
5. PA(i-20:0/i-13:0) + Water => DG(i-20:0/i-13:0/0:0) + Phosphate; enzyme: Lipin 1 (LPIN1)
6. DG(i-20:0/i-13:0/0:0) + Isotridecanoyl-CoA => Coenzyme A + TG(i-20:0/i-13:0/i-13:0); enzyme: Diacylglycerol O-acyltransferase 1 (DGAT1)

Linked pathways
Glycolysis via Dihydroxyacetone phosphate

Proteins
Glycerol-3-phosphate dehydrogenase [NAD(+)], cytoplasmic (GPD1, Q5EA88); Dihydroxyacetone phosphate acyltransferase (GNPAT, A4IF87); Lipin 1 (LPIN1, E1BPE8); Diacylglycerol O-acyltransferase 1 (DGAT1, Q8MK44); 1-acyl-sn-glycerol-3-phosphate acyltransferase alpha (AGPAT1, Q95JH2)

Metabolites
Coenzyme A; DG(i-20:0/i-13:0/0:0); Dihydroxyacetone phosphate; Glycerol 3-phosphate; Hydrogen Ion; Isoeicosanoyl-CoA; Isotridecanoyl-CoA; LPA(i-20:0/0:0); NAD; NADH; PA(i-20:0/i-13:0); Phosphate; TG(i-20:0/i-13:0/i-13:0); Water